Cardiolipin Biosynthesis CL(i-13:0/i-20:0/i-16:0/a-21:0) (SMP0059688, PW060630)

Organism: Homo sapiens
Category: Disease

Description
Cardiolipin (CL) is an important component of the inner mitochondrial membrane where it constitutes about 20% of the total lipid composition. It is essential for the optimal function of numerous enzymes that are involved in mitochondrial energy metabolism. (Wikipedia) Cardiolipin biosynthesis occurs mainly in the mitochondria, but there also exists an alternative synthesis route for CDP-diacylglycerol that takes place in the endoplasmic reticulum. This second route may supplement this pathway. All membrane-localized enzymes are coloured dark green in the image. First, dihydroxyacetone phosphate (or glycerone phosphate) from glycolysis is used by the cytosolic enzyme glycerol-3-phosphate dehydrogenase [NAD(+)] to synthesize sn-glycerol 3-phosphate. Second, the mitochondrial outer membrane enzyme glycerol-3-phosphate acyltransferase esterifies an acyl-group to the sn-1 position of sn-glycerol 3-phosphate to form 1-acyl-sn-glycerol 3-phosphate (lysophosphatidic acid or LPA). Third, the enzyme 1-acyl-sn-glycerol-3-phosphate acyltransferase converts LPA into phosphatidic acid (PA or 1,2-diacyl-sn-glycerol 3-phosphate) by esterifying an acyl-group to the sn-2 position of the glycerol backbone. PA is then transferred to the inner mitochondrial membrane to continue cardiolipin synthesis. Fourth, magnesium-dependent phosphatidate cytidylyltransferase catalyzes the conversion of PA into CDP-diacylglycerol. Fifth, CDP-diacylglycerol--glycerol-3-phosphate 3-phosphatidyltransferase synthesizes phosphatidylglycerophosphate (PGP). Sixth, phosphatidylglycerophosphatase and protein-tyrosine phosphatase dephosphorylates PGP to form phosphatidylglycerol (PG). Last, cardiolipin synthase catalyzes the synthesis of cardiolipin by transferring a phosphatidyl group from a second CDP-diacylglycerol to PG. It requires a divalent metal cation cofactor. Newly synthesized cardiolipins undergo remodeling, a process carried out by the enzyme tafazzin. A mutated tafazzin gene disrupts this post-synthetic remodeling and causes Barth syndrome (BTHS), an X-linked human disease (PMID: 16973164). BTHS patients seem to lack acyl specificity and consequently, many potential cardiolipin species can exist (PMID: 16226238).

Proteins
Phosphatidate cytidylyltransferase 2 (CDS2, O95674); Cardiolipin synthase (CRLS1, Q9UJA2); CDP-diacylglycerol--glycerol-3-phosphate 3-phosphatidyltransferase, mitochondrial (PGS1, Q32NB8); Glycerol-3-phosphate acyltransferase 1, mitochondrial (GPAM, Q9HCL2); Glycerol-3-phosphate dehydrogenase [NAD(+)], cytoplasmic (GPD1, P21695); Phosphatidylglycerophosphatase and protein-tyrosine phosphatase 1 (PTPMT1, Q8WUK0); 1-acyl-sn-glycerol-3-phosphate acyltransferase epsilon (AGPAT5, Q9NUQ2)

Metabolites
CDP-DG(i-13:0/i-20:0); CDP-DG(i-16:0/a-21:0); CL(i-13:0/i-20:0/i-16:0/a-21:0); Coenzyme A; Cytidine monophosphate; Cytidine triphosphate; Dihydroxyacetone phosphate; Glycerol 3-phosphate; Hydrogen Ion; Isoeicosanoyl-CoA; Isotridecanoyl-CoA; LPA(i-13:0/0:0); NAD; NADH; PA(i-13:0/i-20:0); PG(i-13:0/i-20:0); PGP(i-13:0/i-20:0); Phosphate; Pyrophosphate; Water

Reactions
1. NADH + Dihydroxyacetone phosphate + Hydrogen Ion => NAD + Glycerol 3-phosphate; catalyst: Glycerol-3-phosphate dehydrogenase [NAD(+)], cytoplasmic (GPD1)
2. Isotridecanoyl-CoA + Glycerol 3-phosphate => Coenzyme A + LPA(i-13:0/0:0); catalyst: Glycerol-3-phosphate acyltransferase 1, mitochondrial (GPAM)
3. LPA(i-13:0/0:0) + Isoeicosanoyl-CoA => Coenzyme A + PA(i-13:0/i-20:0); catalyst: 1-acyl-sn-glycerol-3-phosphate acyltransferase epsilon (AGPAT5)
4. Cytidine triphosphate + PA(i-13:0/i-20:0) => CDP-DG(i-13:0/i-20:0) + Pyrophosphate; catalyst: Phosphatidate cytidylyltransferase 2 (CDS2); EC 2.7.7.41
5. CDP-DG(i-13:0/i-20:0) + Glycerol 3-phosphate => Cytidine monophosphate + PGP(i-13:0/i-20:0); catalyst: CDP-diacylglycerol--glycerol-3-phosphate 3-phosphatidyltransferase, mitochondrial (PGS1); EC 2.7.8.5
6. Water + PGP(i-13:0/i-20:0) => PG(i-13:0/i-20:0) + Phosphate; catalyst: Phosphatidylglycerophosphatase and protein-tyrosine phosphatase 1 (PTPMT1)
7. CDP-DG(i-16:0/a-21:0) + PG(i-13:0/i-20:0) => Cytidine monophosphate + CL(i-13:0/i-20:0/i-16:0/a-21:0); catalyst: Cardiolipin synthase (CRLS1)

Linked pathways
Glycolysis via Dihydroxyacetone phosphate

References
PMID 16678169, PMID 21173190, PMID 22409430, PMID 18238778, PMID 16460752, PMID 24549054, PMID 7772607, PMID 14702039, PMID 17974005